# Pantothenate and CoA Biosynthesis (SMP0351978, PW357767)

Organism: Escherichia coli E24377A
Category: Metabolite Pathway / Metabolic
Propagated by homology from SMP0000848

## Summary
The CoA biosynthesis requires compounds from two other pathways: aspartate metabolism and valine biosynthesis. It requires a Beta-Alanine and R-pantoate. The compound (R)-pantoate is generated in two reactions, as shown by the interaction of alpha-ketoisovaleric acid, 5,10 methylene-THF and water through a 3-methyl-2-oxobutanoate hydroxymethyltransferase resulting in a tetrahydrofolic acid and a 2-dehydropantoate. 2-dehydropantoate interacts with hydrogen through a NADPH driven acetohydroxy acid isomeroreductase resulting in the release of NADP and R-pantoate. On the other hand L-aspartic acid interacts with a hydrogen ion and gets decarboxylated through an Aspartate 1- decarboxylase resulting in a carbon dioxide and a Beta-alanine. Beta-alanine and R-pantoate interact with an ATP driven pantothenate synthetase resulting in pyrophosphate, AMP, hydrogen ion and pantothenic acid. Pantothenic acid is phosphorylated through a ATP-driven pantothenate kinase resulting in a ADP, a hydrogen ion and D-4'-Phosphopantothenate. The latter interacts with a CTP and a L-cysteine resulting in a fused 4'phosphopantothenoylcysteine decarboxylase and phosphopantothenoylcysteine synthetase resulting in a hydrogen ion, a pyrophosphate, a CMP and 4-phosphopantothenoylcysteine. The latter compound interacts with a hydrogen ion through a fused 4'-phosphopantothenoylcysteine decarboxylase and phosphopantothenoylcysteine synthetase resulting in the release of carbon dioxide and 4-phosphopantetheine. 4-phosphopantetheine reacts with ATP, hydrogen ion and an phosphopantetheine adenylyltransferase resulting in a release of pyrophosphate, and dephospho-CoA. Dephospho-CoA reacts with an ATP driven dephospho-CoA kinase resulting in a ADP , a hydrogen ion and a Coenzyme A. Dephospho-CoA also reacts with 2-(5''-triphosphoribosyl)-3'-dephosphocoenzyme-A synthase (citG) to form both adenine and 2'-(5-Triphosphoribosyl)-3'-dephospho-CoA. In this pathway, all enzymes are essential for the cell growth. Biosynthetic pathway for producing CoA is same for most organisms (with exception of differences in the functionality of involved enzymes). In plants, every step is catalyzed by monofunctional enzymes instead of biofunctional enzymes.

## References
PMID 8096212, PMID 8202364, PMID 9278503, PMID 16738553, PMID 10736170, PMID 3003115, PMID 1379743, PMID 8837478, PMID 1328157, PMID 1311303, PMID 3073109, PMID 7686882, PMID 17873050, PMID 2033061, PMID 8041620